Cell Envelope Biosynthesis in Achromobacter xylosoxidans
Subsystem of Achromobacter xylosoxidans GCA_001276005.1 (cristalzucsd/Achromobacter_xylosoxidans), a genome-scale metabolic model of Achromobacter xylosoxidans. It holds 113 reactions and 65 genes.
The model file names no subsystems; reactions are grouped by the subsystem or pathway that their identifiers have in BiGG, VMH, KEGG or MetaCyc, so a group may be only a fragment of its pathway.

1. Phosphoglucosamine mutase (PGAMT), EC 5.4.2.10
   D-Glucosamine 1-phosphate <-> D-Glucosamine 6-phosphate  (cytoplasm)
   Genes: G_KOQ20849__46__1 [KOQ20849.1]

2. UTP-glucose-1-phosphate uridylyltransferase (irreversible) (GALUi), EC 2.7.7.9, 2.7.7.64
   H+ + UTP + D-Glucose 1-phosphate -> Diphosphate + UDPglucose  (cytoplasm)
   Genes: G_KOQ28331__46__1 [KOQ28331.1]

3. UDPglucose 6-dehydrogenase (UDPGD), EC 1.1.1.22
   2 NAD+ + UDPglucose + H2O -> 3 H+ + 2 NADH + UDP-D-glucuronate  (cytoplasm)
   Genes: G_KOQ30152__46__1 [KOQ30152.1] or G_KOQ19391__46__1 [KOQ19391.1]

4. Undecaprenyl-phosphate glucose phosphotransferase (UDPGPT)
   UDPglucose + Undecaprenyl phosphate <-> Undecaprenol-diphosphate-glucose + UMP  (cytoplasm)
   Genes: G_KOQ26664__46__1 [KOQ26664.1]

5. Glucosamine-1-phosphate N-acetyltransferase (G1PACT), EC 2.3.1.4, 2.3.1.157
   D-Glucosamine 1-phosphate + Acetyl-CoA -> H+ + N-Acetyl-D-glucosamine 1-phosphate + CoA  (cytoplasm)
   Genes: G_KOQ30150__46__1 [KOQ30150.1]

6. UDP-N-acetylglucosamine diphosphorylase (UAGDP), EC 2.7.7.23
   H+ + N-Acetyl-D-glucosamine 1-phosphate + UTP -> Diphosphate + UDP-N-acetyl-D-glucosamine  (cytoplasm)
   Genes: G_KOQ30150__46__1 [KOQ30150.1]

7. UDP-N-acetylglucosamine 1-carboxyvinyltransferase (UAGCVT), EC 2.5.1.7
   Phosphoenolpyruvate + UDP-N-acetyl-D-glucosamine -> Phosphate + UDP-N-acetyl-3-O-(1-carboxyvinyl)-D-glucosamine  (cytoplasm)
   Genes: G_KOQ27965__46__1 [KOQ27965.1] or G_KOQ29549__46__1 [KOQ29549.1]

8. UDP-N-acetylenolpyruvoylglucosamine reductase (UAPGR), EC 1.3.1.98
   H+ + UDP-N-acetyl-3-O-(1-carboxyvinyl)-D-glucosamine + NADPH -> UDP-N-acetylmuramate + NADP+  (cytoplasm)
   Genes: G_KOQ22661__46__1 [KOQ22661.1]

9. UDP-N-acetylmuramoyl-L-alanine synthetase (UAMAS), EC 6.3.2.8
   UDP-N-acetylmuramate + ATP + L-Alanine -> H+ + ADP + Phosphate + UDP-N-acetylmuramoyl-L-alanine  (cytoplasm)
   Genes: G_KOQ26947__46__1 [KOQ26947.1]

10. UDP-N-acetylmuramoyl-L-alanyl-D-glutamate synthetase (UAMAGS), EC 6.3.2.9
   ATP + UDP-N-acetylmuramoyl-L-alanine + D-Glutamate -> H+ + ADP + Phosphate + UDP-N-acetylmuramoyl-L-alanyl-D-glutamate  (cytoplasm)
   Genes: G_KOQ26950__46__1 [KOQ26950.1]

11. UDP-N-acetylmuramoyl-L-alanyl-D-glutamyl-meso-2,6-diaminopimelate synthetase (UAAGDS), EC 6.3.2.13
   ATP + Meso-2,6-Diaminoheptanedioate + UDP-N-acetylmuramoyl-L-alanyl-D-glutamate -> H+ + ADP + Phosphate + UDP-N-acetylmuramoyl-L-alanyl-D-gamma-glutamyl-meso-2,6-diaminopimelate  (cytoplasm)
   Genes: G_KOQ26952__46__1 [KOQ26952.1]

12. UDP-N-acetylmuramoyl-L-alanyl-D-glutamyl-meso-2,6-diaminopimeloyl-D-alanyl-D-alanine synthetase (UGMDDS), EC 6.3.2.10
   ATP + UDP-N-acetylmuramoyl-L-alanyl-D-gamma-glutamyl-meso-2,6-diaminopimelate + D-Alanyl-D-alanine -> H+ + ADP + Phosphate + UDP-N-acetylmuramoyl-L-alanyl-D-glutamyl-meso-2,6-diaminopimeloyl-D-alanyl-D-alanine  (cytoplasm)
   Genes: G_KOQ26952__46__1 [KOQ26952.1]

13. Phospho-N-acetylmuramoyl-pentapeptide-transferase (meso-2,6-diaminopimelate) (PAPPT3), EC 2.7.8.13
   UDP-N-acetylmuramoyl-L-alanyl-D-glutamyl-meso-2,6-diaminopimeloyl-D-alanyl-D-alanine + Undecaprenyl phosphate -> UMP + Undecaprenyl-diphospho-N-acetylmuramoyl-L-alanyl-D-glutamyl-meso-2,6-diaminopimeloyl-D-alanyl-D-alanine  (cytoplasm)
   Genes: G_KOQ26951__46__1 [KOQ26951.1]

14. UDP-N-acetylglucosamine-N-acetylmuramyl-(pentapeptide)pyrophosphoryl-undecaprenol N-acetylglucosamine transferase (UAGPT3), EC 2.4.1.227
   Undecaprenyl-diphospho-N-acetylmuramoyl-L-alanyl-D-glutamyl-meso-2,6-diaminopimeloyl-D-alanyl-D-alanine + UDP-N-acetyl-D-glucosamine -> H+ + Undecaprenyl-diphospho-N-acetylmuramoyl-(N-acetylglucosamine)-L-ala-D-glu-meso-2,6-diaminopimeloyl-D-ala-D-ala + UDP  (cytoplasm)
   Genes: G_KOQ26948__46__1 [KOQ26948.1]

15. UDP-N-acetylglucosamine 2-epimerase (UAG2E), EC 5.1.3.14
   UDP-N-acetyl-D-glucosamine <-> UDP-N-acetyl-D-mannosamine  (cytoplasm)
   Genes: G_KOQ23042__46__1 [KOQ23042.1]

16. UDP-N-acetyl-D-mannosamine oxidoreductase (UACMAMO), EC 1.1.1.336
   2 NAD+ + UDP-N-acetyl-D-mannosamine + H2O -> 3 H+ + UDP-N-acetyl-D-mannosaminouronate + 2 NADH  (cytoplasm)
   Genes: G_KOQ28774__46__1 [KOQ28774.1]

17. UDP-N-acetylglucosamine:undecaprenylphosphate N-acetylglucosamine -1-phosphate transferase (ACGAMT)
   UDP-N-acetyl-D-glucosamine + Undecaprenyl phosphate -> UMP + Undecaprenyl diphospho N-acetyl-glucosamine  (cytoplasm)
   Genes: G_KOQ28746__46__1 [KOQ28746.1]

18. Glutamine-fructose-6-phosphate transaminase (GF6PTA), EC 2.6.1.16
   L-Glutamine + D-Fructose 6-phosphate -> L-Glutamate + D-Glucosamine 6-phosphate  (cytoplasm)
   Genes: G_KOQ30155__46__1 [KOQ30155.1]

19. Glutamate racemase (GLUR), EC 5.1.1.3
   D-Glutamate <-> L-Glutamate  (cytoplasm)
   Genes: G_KOQ19495__46__1 [KOQ19495.1]

20. Mannose-1-phosphate guanylyltransferase (GDP) (MAN1PT2), EC 2.7.7.22
   H+ + D-Mannose 1-phosphate + GDP -> Phosphate + GDP-D-mannose  (cytoplasm)
   Genes: G_KOQ26665__46__1 [KOQ26665.1]

21. GDP-D-mannose dehydratase (GMAND), EC 4.2.1.47
   GDP-D-mannose -> H2O + GDP-4-dehydro-6-deoxy-D-mannose  (cytoplasm)
   Genes: G_KOQ26666__46__1 [KOQ26666.1]

22. GDP-4-dehydro-6-deoxy-D-mannose epimerase (GDMANE), EC 5
   GDP-4-dehydro-6-deoxy-D-mannose -> GDP-4-oxo-L-fucose  (cytoplasm)
   Genes: G_KOQ26667__46__1 [KOQ26667.1]

23. GDP-4-oxo-L-fucose reductase (GOFUCR), EC 1.1.1.271
   H+ + GDP-4-oxo-L-fucose + NADPH -> NADP+ + GDP-L-fucose  (cytoplasm)
   Genes: G_KOQ26667__46__1 [KOQ26667.1]

24. GDP-mannose mannosyl hydrolase (GDPMNH)
   GDP-D-mannose + H2O -> H+ + GDP + D-Mannose  (cytoplasm)
   Genes: G_KOQ26670__46__1 [KOQ26670.1]

25. Myo-inositol 1-phosphatase (MI1PP), EC 3.1.3.25
   1D-myo-Inositol 1-phosphate + H2O -> Phosphate + Myo-Inositol  (cytoplasm)
   Genes: G_KOQ27710__46__1 [KOQ27710.1] or G_KOQ25482__46__1 [KOQ25482.1]

26. Fatty-acid-CoA ligase (hexadecanoate transport via vectoral Co-A coupling) (FACOAL160t2pp)
   Hexadecanoate (n-C16:0) [periplasm] + H+ [periplasm] + ATP [cytoplasm] + CoA [cytoplasm] -> H+ [cytoplasm] + Diphosphate [cytoplasm] + Palmitoyl-CoA (n-C16:0CoA) [cytoplasm] + AMP [cytoplasm]
   Genes: G_KOQ27709__46__1 [KOQ27709.1] or G_KOQ20484__46__1 [KOQ20484.1] or G_KOQ29644__46__1 [KOQ29644.1] or G_KOQ30062__46__1 [KOQ30062.1] or G_KOQ30074__46__1 [KOQ30074.1] or G_KOQ28112__46__1 [KOQ28112.1] or G_KOQ27424__46__1 [KOQ27424.1] or G_KOQ18829__46__1 [KOQ18829.1] or G_KOQ24383__46__1 [KOQ24383.1] or G_KOQ28043__46__1 [KOQ28043.1] or G_KOQ23534__46__1 [KOQ23534.1] or G_KOQ22115__46__1 [KOQ22115.1] or G_KOQ22115__46__1 [KOQ22115.1] or G_KOQ22878__46__1 [KOQ22878.1] or G_KOQ21988__46__1 [KOQ21988.1] or G_KOQ28576__46__1 [KOQ28576.1]

27. Fatty-acid-CoA thioesterase (hexadecanoate) (FACOAE160), EC 3.1.2.22, 3.1.2.2
   Palmitoyl-CoA (n-C16:0CoA) + H2O -> H+ + Hexadecanoate (n-C16:0) + CoA  (cytoplasm)
   Genes: G_KOQ27491__46__1 [KOQ27491.1]

28. Acyl-[acyl-carrier-protein] synthetase  (n-C16:0) (AACPS3), EC 6.2.1.20
   ATP + Hexadecanoate (n-C16:0) + Acyl carrier protein -> Diphosphate + AMP + Palmitoyl-ACP (n-C16:0ACP)  (cytoplasm)
   Genes: G_KOQ23572__46__1 [KOQ23572.1]

29. 3-oxoacyl-[acyl-carrier-protein] synthase (n-C18:0) (3OAS180), EC 2.3.1.41
   H+ + Malonyl-[acyl-carrier protein] + Palmitoyl-ACP (n-C16:0ACP) -> 3-Oxooctadecanoyl-[acyl-carrier protein] + CO2 + Acyl carrier protein  (cytoplasm)
   Genes: G_KOQ23731__46__1 [KOQ23731.1] or G_KOQ23728__46__1 [KOQ23728.1] or G_KOQ30510__46__1 [KOQ30510.1]

30. 3-oxoacyl-[acyl-carrier-protein] reductase (n-C18:0) (3OAR180), EC 1.1.1.100
   H+ + NADPH + 3-Oxooctadecanoyl-[acyl-carrier protein] <-> (R)-3-Hydroxyoctadecanoyl-[acyl-carrier protein] + NADP+  (cytoplasm)
   Genes: G_KOQ23573__46__1 [KOQ23573.1] or G_KOQ23730__46__1 [KOQ23730.1]

31. 3-hydroxyacyl-[acyl-carrier-protein] dehydratase (n-C18:0) (3HAD180), EC 4.2.1.61, 4.2.1.-, 2.3.1.-
   (R)-3-Hydroxyoctadecanoyl-[acyl-carrier protein] -> Trans-octadec-2-enoyl-[acyl-carrier protein] + H2O  (cytoplasm)
   Genes: G_KOQ24993__46__1 [KOQ24993.1]

32. Enoyl-[acyl-carrier-protein] reductase (NADH) (n-C18:0) (EAR180x), EC 1.3.1.9
   H+ + Trans-octadec-2-enoyl-[acyl-carrier protein] + NADH -> NAD+ + Octadecanoyl-ACP (n-C18:0ACP)  (cytoplasm)
   Genes: G_KOQ27209__46__1 [KOQ27209.1] or G_KOQ20714__46__1 [KOQ20714.1] or G_KOQ23810__46__1 [KOQ23810.1]

33. Enoyl-[acyl-carrier-protein] reductase (NADPH) (n-C18:0) (EAR180y), EC 1.3.1.10
   H+ + Trans-octadec-2-enoyl-[acyl-carrier protein] + NADPH -> NADP+ + Octadecanoyl-ACP (n-C18:0ACP)  (cytoplasm)
   Genes: G_KOQ20204__46__1 [KOQ20204.1] or G_KOQ23811__46__1 [KOQ23811.1]

34. Acyl-[acyl-carrier-protein] synthetase (n-C14:0) (AACPS1), EC 6.2.1.20
   ATP + Tetradecanoate (n-C14:0) + Acyl carrier protein -> Diphosphate + AMP + Myristoyl-ACP (n-C14:0ACP)  (cytoplasm)
   Genes: G_KOQ23572__46__1 [KOQ23572.1]

35. 3-oxoacyl-[acyl-carrier-protein] synthase (n-C16:0) (3OAS160), EC 2.3.1.86
   H+ + Malonyl-[acyl-carrier protein] + Myristoyl-ACP (n-C14:0ACP) -> 3-Oxohexadecanoyl-[acyl-carrier protein] + CO2 + Acyl carrier protein  (cytoplasm)
   Genes: G_KOQ23571__46__1 [KOQ23571.1]

36. 3-oxoacyl-[acyl-carrier-protein] reductase (n-C16:0) (3OAR160), EC 2.3.1.86, 2.3.1.-, 2.3.1.85, 1.1.1.100
   H+ + NADPH + 3-Oxohexadecanoyl-[acyl-carrier protein] <-> NADP+ + R-3-hydroxypalmitoyl-[acyl-carrier protein]  (cytoplasm)
   Genes: G_KOQ23573__46__1 [KOQ23573.1]

37. 3-hydroxyacyl-[acyl-carrier-protein] dehydratase (n-C16:0) (3HAD160), EC 2.3.1.85, 2.3.1.86, 4.2.1.61, 4.2.1.59, 2.3.1.-
   R-3-hydroxypalmitoyl-[acyl-carrier protein] -> Trans-Hexadec-2-enoyl-[acyl-carrier protein] + H2O  (cytoplasm)
   Genes: G_KOQ23729__46__1 [KOQ23729.1] or G_KOQ24993__46__1 [KOQ24993.1]

38. Enoyl-[acyl-carrier-protein] reductase (NADPH) (n-C16:0) (EAR160y), EC 1.3.1.10
   H+ + Trans-Hexadec-2-enoyl-[acyl-carrier protein] + NADPH -> NADP+ + Palmitoyl-ACP (n-C16:0ACP)  (cytoplasm)
   Genes: G_KOQ23810__46__1 [KOQ23810.1]

39. Enoyl-[acyl-carrier-protein] reductase (NADH) (n-C16:0) (EAR160x), EC 1.3.1.9
   H+ + Trans-Hexadec-2-enoyl-[acyl-carrier protein] + NADH -> NAD+ + Palmitoyl-ACP (n-C16:0ACP)  (cytoplasm)
   Genes: G_KOQ27209__46__1 [KOQ27209.1] or G_KOQ20714__46__1 [KOQ20714.1] or G_KOQ23810__46__1 [KOQ23810.1]

40. Acyl-[acyl-carrier-protein] synthetase  (n-C14:1) (AACPS2), EC 6.2.1.20
   ATP + Tetradecenoate (n-C14:1) + Acyl carrier protein -> Cis-tetradec-7-enoyl-[acyl-carrier protein] (n-C14:1) + Diphosphate + AMP  (cytoplasm)
   Genes: G_KOQ23572__46__1 [KOQ23572.1]

41. 3-oxoacyl-[acyl-carrier-protein] synthase (n-C16:1) (3OAS161), EC 2.3.1.41
   H+ + Cis-tetradec-7-enoyl-[acyl-carrier protein] (n-C14:1) + Malonyl-[acyl-carrier protein] -> 3-oxo-cis-palm-9-eoyl-[acyl-carrier protein] + CO2 + Acyl carrier protein  (cytoplasm)
   Genes: G_KOQ23731__46__1 [KOQ23731.1] or G_KOQ23728__46__1 [KOQ23728.1] or G_KOQ30510__46__1 [KOQ30510.1]

42. 3-oxoacyl-[acyl-carrier-protein] reductase (n-C16:1) (3OAR161), EC 1.1.1.100
   H+ + 3-oxo-cis-palm-9-eoyl-[acyl-carrier protein] + NADPH -> (R)-3-hydroxy-cis-palm-9-eoyl-[acyl-carrier protein] + NADP+  (cytoplasm)
   Genes: G_KOQ23573__46__1 [KOQ23573.1] or G_KOQ23730__46__1 [KOQ23730.1]

43. 3-hydroxyacyl-[acyl-carrier-protein] dehydratase (n-C16:1) (3HAD161), EC 4.2.1.61
   (R)-3-hydroxy-cis-palm-9-eoyl-[acyl-carrier protein] -> Trans-3-cis-9-palmitoleoyl-[acyl-carrier protein] + H2O  (cytoplasm)
   Genes: G_KOQ24993__46__1 [KOQ24993.1]

44. Enoyl-[acyl-carrier-protein] reductase (NADH) (n-C16:1) (EAR161x), EC 1.3.1.9
   H+ + Trans-3-cis-9-palmitoleoyl-[acyl-carrier protein] + NADH -> NAD+ + Cis-hexadec-9-enoyl-[acyl-carrier protein] (n-C16:1)  (cytoplasm)
   Genes: G_KOQ27209__46__1 [KOQ27209.1] or G_KOQ20714__46__1 [KOQ20714.1] or G_KOQ23810__46__1 [KOQ23810.1]

45. 3-oxoacyl-[acyl-carrier-protein] synthase (n-C18:1) (3OAS181), EC 2.3.1.179
   H+ + Cis-hexadec-9-enoyl-[acyl-carrier protein] (n-C16:1) + Malonyl-[acyl-carrier protein] -> 3-oxo-cis-vacc-11-enoyl-[acyl-carrier protein] + CO2 + Acyl carrier protein  (cytoplasm)
   Genes: G_KOQ23571__46__1 [KOQ23571.1]

46. 3-oxoacyl-[acyl-carrier-protein] reductase (n-C18:1) (3OAR181), EC 1.1.1.100
   H+ + 3-oxo-cis-vacc-11-enoyl-[acyl-carrier protein] + NADPH -> NADP+ + (R)-3-hydroxy-cis-vacc-11-enoyl-[acyl-carrier protein]  (cytoplasm)
   Genes: G_KOQ23573__46__1 [KOQ23573.1] or G_KOQ23730__46__1 [KOQ23730.1]

47. 3-hydroxyacyl-[acyl-carrier-protein] dehydratase (n-C18:1) (3HAD181), EC 4.2.1.61
   (R)-3-hydroxy-cis-vacc-11-enoyl-[acyl-carrier protein] -> Trans-3-cis-11-vacceoyl-[acyl-carrier protein] + H2O  (cytoplasm)
   Genes: G_KOQ24993__46__1 [KOQ24993.1]

48. Enoyl-[acyl-carrier-protein] reductase (NADH) (n-C18:1) (EAR181x), EC 1.3.1.9
   H+ + Trans-3-cis-11-vacceoyl-[acyl-carrier protein] + NADH -> NAD+ + Cis-octadec-11-enoyl-[acyl-carrier protein] (n-C18:1)  (cytoplasm)
   Genes: G_KOQ27209__46__1 [KOQ27209.1] or G_KOQ20714__46__1 [KOQ20714.1] or G_KOQ23810__46__1 [KOQ23810.1]

49. Enoyl-[acyl-carrier-protein] reductase (NADPH) (n-C18:1) (EAR181y), EC 1.3.1.10
   H+ + Trans-3-cis-11-vacceoyl-[acyl-carrier protein] + NADPH -> NADP+ + Cis-octadec-11-enoyl-[acyl-carrier protein] (n-C18:1)  (cytoplasm)
   Genes: G_KOQ23810__46__1 [KOQ23810.1]

50. Acyl-[acyl-carrier-protein] synthetase  (n-C16:1) (AACPS4)
   Hexadecenoate (n-C16:1) + ATP + Acyl carrier protein -> Cis-hexadec-9-enoyl-[acyl-carrier protein] (n-C16:1) + Diphosphate + AMP  (cytoplasm)
   Genes: G_KOQ23572__46__1 [KOQ23572.1]

51. Acyl-[acyl-carrier-protein] synthetase  (n-C18:1) (AACPS5)
   Octadecenoate (n-C18:1) + ATP + Acyl carrier protein -> Diphosphate + Cis-octadec-11-enoyl-[acyl-carrier protein] (n-C18:1) + AMP  (cytoplasm)
   Genes: G_KOQ23572__46__1 [KOQ23572.1]

52. Acyl-[acyl-carrier-protein] synthetase  (n-C10:0) (AACPS8), EC 6.2.1.20
   Decanoate (n-C10:0) + ATP + Acyl carrier protein -> Diphosphate + Decanoyl-ACP (n-C10:0ACP) + AMP  (cytoplasm)
   Genes: G_KOQ23620__46__1 [KOQ23620.1]

53. 3-oxoacyl-[acyl-carrier-protein] synthase (n-C12:0) (3OAS120), EC 2.3.1.86
   H+ + Decanoyl-ACP (n-C10:0ACP) + Malonyl-[acyl-carrier protein] -> 3-Oxododecanoyl-[acyl-carrier protein] + CO2 + Acyl carrier protein  (cytoplasm)
   Genes: G_KOQ23571__46__1 [KOQ23571.1]

54. 3-oxoacyl-[acyl-carrier-protein] reductase (n-C12:0) (3OAR120), EC 2.3.1.86, 2.3.1.-, 2.3.1.85, 1.1.1.100
   H+ + NADPH + 3-Oxododecanoyl-[acyl-carrier protein] <-> NADP+ + (R)-3-Hydroxydodecanoyl-[acyl-carrier protein]  (cytoplasm)
   Genes: G_KOQ23573__46__1 [KOQ23573.1]

55. 3-hydroxyacyl-[acyl-carrier-protein] dehydratase (n-C12:0) (3HAD120), EC 2.3.1.85, 4.2.1.58, 4.2.1.60, 2.3.1.86, 4.2.1.61, 4.2.1.59, 2.3.1.-
   (R)-3-Hydroxydodecanoyl-[acyl-carrier protein] -> H2O + Trans-Dodec-2-enoyl-[acyl-carrier protein]  (cytoplasm)
   Genes: G_KOQ24993__46__1 [KOQ24993.1]

56. Enoyl-[acyl-carrier-protein] reductase (NADPH) (n-C12:0) (EAR120y), EC 2.3.1.86
   H+ + Trans-Dodec-2-enoyl-[acyl-carrier protein] + NADPH -> NADP+ + Dodecanoyl-ACP (n-C12:0ACP)  (cytoplasm)
   Genes: G_KOQ23810__46__1 [KOQ23810.1]

57. 3-oxoacyl-[acyl-carrier-protein] synthase (n-C14:0) (3OAS140), EC 2.3.1.86
   H+ + Dodecanoyl-ACP (n-C12:0ACP) + Malonyl-[acyl-carrier protein] -> 3-Oxotetradecanoyl-[acyl-carrier protein] + CO2 + Acyl carrier protein  (cytoplasm)
   Genes: G_KOQ23571__46__1 [KOQ23571.1]

58. 3-oxoacyl-[acyl-carrier-protein] reductase (n-C14:0) (3OAR140), EC 2.3.1.86, 2.3.1.-, 2.3.1.85, 1.1.1.100
   H+ + NADPH + 3-Oxotetradecanoyl-[acyl-carrier protein] <-> NADP+ + (R)-3-Hydroxytetradecanoyl-[acyl-carrier protein]  (cytoplasm)
   Genes: G_KOQ23573__46__1 [KOQ23573.1]

59. 3-hydroxyacyl-[acyl-carrier-protein] dehydratase (n-C14:0) (3HAD140), EC 2.3.1.85, 2.3.1.86, 4.2.1.61, 4.2.1.59, 2.3.1.-
   (R)-3-Hydroxytetradecanoyl-[acyl-carrier protein] -> H2O + Trans-Tetradec-2-enoyl-[acyl-carrier protein]  (cytoplasm)
   Genes: G_KOQ23729__46__1 [KOQ23729.1] or G_KOQ24993__46__1 [KOQ24993.1]

60. Enoyl-[acyl-carrier-protein] reductase (NADH) (n-C14:0) (EAR140x), EC 2.3.1.-
   H+ + Trans-Tetradec-2-enoyl-[acyl-carrier protein] + NADH -> NAD+ + Myristoyl-ACP (n-C14:0ACP)  (cytoplasm)
   Genes: G_KOQ23810__46__1 [KOQ23810.1]

61. Enoyl-[acyl-carrier-protein] reductase (NADPH) (n-C14:0) (EAR140y), EC 2.3.1.86
   H+ + Trans-Tetradec-2-enoyl-[acyl-carrier protein] + NADPH -> NADP+ + Myristoyl-ACP (n-C14:0ACP)  (cytoplasm)
   Genes: G_KOQ23810__46__1 [KOQ23810.1]

62. Acyl-[acyl-carrier-protein] synthetase  (n-C8:0) (AACPS9), EC 6.2.1.
   Octanoate (n-C8:0) + ATP + Acyl carrier protein -> Diphosphate + Octanoyl-ACP (n-C8:0ACP) + AMP  (cytoplasm)
   Genes: G_KOQ23572__46__1 [KOQ23572.1] and G_KOQ24480__46__1 [KOQ24480.1]

63. 3-oxoacyl-[acyl-carrier-protein] synthase (n-C10:0) (3OAS100), EC 2.3.1.86
   H+ + Octanoyl-ACP (n-C8:0ACP) + Malonyl-[acyl-carrier protein] -> 3-Oxodecanoyl-[acyl-carrier protein] + CO2 + Acyl carrier protein  (cytoplasm)
   Genes: G_KOQ23571__46__1 [KOQ23571.1]

64. 3-oxoacyl-[acyl-carrier-protein] reductase (n-C10:0) (3OAR100), EC 2.3.1.86, 2.3.1.-, 2.3.1.85, 1.1.1.100
   H+ + 3-Oxodecanoyl-[acyl-carrier protein] + NADPH <-> NADP+ + (R)-3-Hydroxydecanoyl-[acyl-carrier protein]  (cytoplasm)
   Genes: G_KOQ23573__46__1 [KOQ23573.1] or G_KOQ23730__46__1 [KOQ23730.1]

65. 3-hydroxyacyl-[acyl-carrier-protein] dehydratase (n-C10:0) (3HAD100), EC 2.3.1.85, 4.2.1.58, 4.2.1.60, 2.3.1.86, 4.2.1.61, 4.2.1.59, 2.3.1.-
   (R)-3-Hydroxydecanoyl-[acyl-carrier protein] -> Trans-Dec-2-enoyl-[acyl-carrier protein] + H2O  (cytoplasm)
   Genes: G_KOQ23729__46__1 [KOQ23729.1] or G_KOQ24993__46__1 [KOQ24993.1]

66. Enoyl-[acyl-carrier-protein] reductase (NADPH) (n-C10:0) (EAR100y), EC 2.3.1.86
   H+ + Trans-Dec-2-enoyl-[acyl-carrier protein] + NADPH -> NADP+ + Decanoyl-ACP (n-C10:0ACP)  (cytoplasm)
   Genes: G_KOQ23810__46__1 [KOQ23810.1]

67. Enoyl-[acyl-carrier-protein] reductase (NADH) (n-C10:0) (EAR100x), EC 2.3.1.-
   H+ + Trans-Dec-2-enoyl-[acyl-carrier protein] + NADH -> NAD+ + Decanoyl-ACP (n-C10:0ACP)  (cytoplasm)
   Genes: G_KOQ23810__46__1 [KOQ23810.1]

68. Acyl-[acyl-carrier-protein] synthetase  (n-C18:0) (AACPS6), EC 6.2.1.20
   Octadecanoate (n-C18:0) + ATP + Acyl carrier protein -> Diphosphate + Octadecanoyl-ACP (n-C18:0ACP) + AMP  (cytoplasm)
   Genes: G_KOQ23572__46__1 [KOQ23572.1]

69. Acyl-[acyl-carrier-protein] synthetase  (n-C12:0) (AACPS7), EC 6.2.1.
   ATP + Dodecanoate (n-C12:0) + Acyl carrier protein -> Diphosphate + Dodecanoyl-ACP (n-C12:0ACP) + AMP  (cytoplasm)
   Genes: G_KOQ23572__46__1 [KOQ23572.1]

70. Enoyl-[acyl-carrier-protein] reductase (NADH) (n-C12:0) (EAR120x), EC 2.3.1.-
   H+ + Trans-Dodec-2-enoyl-[acyl-carrier protein] + NADH -> NAD+ + Dodecanoyl-ACP (n-C12:0ACP)  (cytoplasm)
   Genes: G_KOQ23810__46__1 [KOQ23810.1]

71. Enoyl-[acyl-carrier-protein] reductase (NADPH) (n-C16:1) (EAR161y), EC 1.3.1.10
   H+ + Trans-3-cis-9-palmitoleoyl-[acyl-carrier protein] + NADPH -> Cis-hexadec-9-enoyl-[acyl-carrier protein] (n-C16:1) + NADP+  (cytoplasm)
   Genes: G_KOQ23810__46__1 [KOQ23810.1]

72. Fatty-acid-CoA ligase (octadecanoate transport via vectoral Co-A coupling) (FACOAL180t2pp)
   H+ [periplasm] + ATP [cytoplasm] + Octadecanoate (n-C18:0) [periplasm] + CoA [cytoplasm] -> H+ [cytoplasm] + Diphosphate [cytoplasm] + Stearoyl-CoA (n-C18:0CoA) [cytoplasm] + AMP [cytoplasm]
   Genes: G_KOQ27709__46__1 [KOQ27709.1] or G_KOQ20484__46__1 [KOQ20484.1] or G_KOQ29644__46__1 [KOQ29644.1] or G_KOQ30062__46__1 [KOQ30062.1] or G_KOQ30074__46__1 [KOQ30074.1] or G_KOQ28112__46__1 [KOQ28112.1] or G_KOQ27424__46__1 [KOQ27424.1] or G_KOQ18829__46__1 [KOQ18829.1] or G_KOQ24383__46__1 [KOQ24383.1] or G_KOQ28043__46__1 [KOQ28043.1] or G_KOQ23534__46__1 [KOQ23534.1] or G_KOQ22115__46__1 [KOQ22115.1] or G_KOQ22115__46__1 [KOQ22115.1] or G_KOQ22878__46__1 [KOQ22878.1] or G_KOQ21988__46__1 [KOQ21988.1] or G_KOQ28576__46__1 [KOQ28576.1]

73. Fatty-acid-CoA thioesterase (octadecanoate) (FACOAE180), EC 3.1.2.2
   H2O + Stearoyl-CoA (n-C18:0CoA) -> H+ + Octadecanoate (n-C18:0) + CoA  (cytoplasm)
   Genes: G_KOQ27776__46__1 [KOQ27776.1]

74. Undecaprenyl-diphosphatase (UDCPDP)
   Undecaprenyl diphosphate + H2O -> H+ + Phosphate + Undecaprenyl phosphate  (cytoplasm)
   Genes: G_KOQ28260__46__1 [KOQ28260.1] or G_KOQ21369__46__1 [KOQ21369.1]

75. Undecaprenyl-diphosphatase (periplasm) (UDCPDPpp)
   Undecaprenyl diphosphate + H2O -> H+ + Undecaprenyl phosphate + Phosphate  (periplasm)
   Genes: G_KOQ28260__46__1 [KOQ28260.1] or G_KOQ21369__46__1 [KOQ21369.1]

76. Fatty-acid-CoA ligase (octanoate transport via vectoral Co-A coupling) (FACOAL80t2pp)
   H+ [periplasm] + ATP [cytoplasm] + Octanoate (n-C8:0) [periplasm] + CoA [cytoplasm] -> H+ [cytoplasm] + Octanoyl-CoA (n-C8:0CoA) [cytoplasm] + Diphosphate [cytoplasm] + AMP [cytoplasm]
   Genes: G_KOQ22878__46__1 [KOQ22878.1] or G_KOQ23534__46__1 [KOQ23534.1]

77. Fatty-acid-CoA ligase (hexanoate transport via vectoral Co-A coupling) (FACOAL60t2pp)
   H+ [periplasm] + ATP [cytoplasm] + Hexanoate (n-C6:0) [periplasm] + CoA [cytoplasm] -> H+ [cytoplasm] + Diphosphate [cytoplasm] + Hexanoyl-CoA (n-C6:0CoA) [cytoplasm] + AMP [cytoplasm]
   Genes: G_KOQ22878__46__1 [KOQ22878.1] or G_KOQ23534__46__1 [KOQ23534.1]

78. Fatty-acid-CoA ligase (decanoate transport via vectoral Co-A coupling) (FACOAL100t2pp)
   H+ [periplasm] + ATP [cytoplasm] + CoA [cytoplasm] + Decanoate (n-C10:0) [periplasm] -> H+ [cytoplasm] + Diphosphate [cytoplasm] + Decanoyl-CoA (n-C10:0CoA) [cytoplasm] + AMP [cytoplasm]
   Genes: G_KOQ22878__46__1 [KOQ22878.1] or G_KOQ23534__46__1 [KOQ23534.1]

79. Fatty-acid-CoA thioesterase (decanoate) (FACOAE100), EC 3.1.2.2
   H2O + Decanoyl-CoA (n-C10:0CoA) -> Decanoate (n-C10:0) + H+ + CoA  (cytoplasm)
   Genes: G_KOQ20661__46__1 [KOQ20661.1]

80. Fatty-acid-CoA ligase (dodecanoate transport via vectoral Co-A coupling) (FACOAL120t2pp)
   H+ [periplasm] + ATP [cytoplasm] + Dodecanoate (n-C12:0) [periplasm] + CoA [cytoplasm] -> H+ [cytoplasm] + Dodecanoyl-CoA (n-C12:0CoA) [cytoplasm] + Diphosphate [cytoplasm] + AMP [cytoplasm]
   Genes: G_KOQ22878__46__1 [KOQ22878.1] or G_KOQ23534__46__1 [KOQ23534.1]

81. Fatty-acid-CoA thioesterase (dodecanoate) (FACOAE120), EC 3.1.2.2
   Dodecanoyl-CoA (n-C12:0CoA) + H2O -> H+ + Dodecanoate (n-C12:0) + CoA  (cytoplasm)

82. D-alanine-D-alanine ligase (reversible) (ALAALAr), EC 6.3.2.4
   ATP + 2 D-Alanine <-> H+ + ADP + Phosphate + D-Alanyl-D-alanine  (cytoplasm)
   Genes: G_KOQ26946__46__1 [KOQ26946.1]

83. Fatty-acid-CoA ligase (octadecenoate transport via vectoral Co-A coupling) (FACOAL181t2pp)
   Octadecenoate (n-C18:1) [periplasm] + H+ [periplasm] + ATP [cytoplasm] + CoA [cytoplasm] -> H+ [cytoplasm] + Octadecenoyl-CoA (n-C18:1CoA) [cytoplasm] + Diphosphate [cytoplasm] + AMP [cytoplasm]
   Genes: G_KOQ22878__46__1 [KOQ22878.1] or G_KOQ23534__46__1 [KOQ23534.1]

84. Fatty-acid-CoA ligase (tetradecenoate transport via vectoral Co-A coupling) (FACOAL141t2pp)
   H+ [periplasm] + ATP [cytoplasm] + Tetradecenoate (n-C14:1) [periplasm] + CoA [cytoplasm] -> H+ [cytoplasm] + Tetradecenoyl-CoA (n-C14:1CoA) [cytoplasm] + Diphosphate [cytoplasm] + AMP [cytoplasm]
   Genes: G_KOQ22878__46__1 [KOQ22878.1] or G_KOQ23534__46__1 [KOQ23534.1]

85. Fatty-acid-CoA ligase (hexadecenoate transport via vectoral Co-A coupling) (FACOAL161t2pp)
   H+ [periplasm] + ATP [cytoplasm] + CoA [cytoplasm] + Hexadecenoate (n-C16:1) [periplasm] -> H+ [cytoplasm] + Hexadecenoyl-CoA (n-C16:1CoA) [cytoplasm] + Diphosphate [cytoplasm] + AMP [cytoplasm]
   Genes: G_KOQ22878__46__1 [KOQ22878.1] or G_KOQ23534__46__1 [KOQ23534.1]

86. Fatty-acid-CoA thioesterase (hexadecenoate) (FACOAE161)
   Hexadecenoyl-CoA (n-C16:1CoA) + H2O -> H+ + Hexadecenoate (n-C16:1) + CoA  (cytoplasm)
   Genes: G_KOQ27491__46__1 [KOQ27491.1]

87. 3-oxoacyl-[acyl-carrier-protein] synthase (n-C12:1) (3OAS121), EC 2.3.1.41
   H+ + Malonyl-[acyl-carrier protein] + Cis-dec-3-enoyl-[acyl-carrier protein] (n-C10:1) -> 3-oxo-cis-dodec-5-enoyl-[acyl-carrier protein] + CO2 + Acyl carrier protein  (cytoplasm)
   Genes: G_KOQ23731__46__1 [KOQ23731.1] or G_KOQ23728__46__1 [KOQ23728.1] or G_KOQ30510__46__1 [KOQ30510.1]

88. 3-oxoacyl-[acyl-carrier-protein] reductase (n-C12:1) (3OAR121), EC 1.1.1.100
   3-oxo-cis-dodec-5-enoyl-[acyl-carrier protein] + H+ + NADPH -> NADP+ + (R)-3-hydroxy-cis-dodec-5-enoyl-[acyl-carrier protein]  (cytoplasm)
   Genes: G_KOQ23573__46__1 [KOQ23573.1] or G_KOQ23730__46__1 [KOQ23730.1]

89. 3-hydroxyacyl-[acyl-carrier-protein] dehydratase (n-C12:1) (3HAD121), EC 4.2.1.61
   (R)-3-hydroxy-cis-dodec-5-enoyl-[acyl-carrier protein] -> Trans-3-cis-5-dodecenoyl-[acyl-carrier protein] + H2O  (cytoplasm)
   Genes: G_KOQ24993__46__1 [KOQ24993.1]

90. Enoyl-[acyl-carrier-protein] reductase (NADPH) (n-C12:1) (EAR121y), EC 1.3.1.10
   H+ + Trans-3-cis-5-dodecenoyl-[acyl-carrier protein] + NADPH -> NADP+ + Cis-dodec-5-enoyl-[acyl-carrier protein] (n-C12:1)  (cytoplasm)
   Genes: G_KOQ23810__46__1 [KOQ23810.1]

91. 3-oxoacyl-[acyl-carrier-protein] synthase (n-C14:1) (3OAS141), EC 2.3.1.41
   H+ + Cis-dodec-5-enoyl-[acyl-carrier protein] (n-C12:1) + Malonyl-[acyl-carrier protein] -> CO2 + 3-oxo-cis-myristol-7-eoyl-[acyl-carrier protein] + Acyl carrier protein  (cytoplasm)
   Genes: G_KOQ23731__46__1 [KOQ23731.1] or G_KOQ23728__46__1 [KOQ23728.1] or G_KOQ30510__46__1 [KOQ30510.1]

92. 3-oxoacyl-[acyl-carrier-protein] reductase (n-C14:1) (3OAR141), EC 1.1.1.100
   H+ + NADPH + 3-oxo-cis-myristol-7-eoyl-[acyl-carrier protein] -> NADP+ + (R)-3-hydroxy-cis-myristol-7-eoyl-[acyl-carrier protein]  (cytoplasm)
   Genes: G_KOQ23573__46__1 [KOQ23573.1] or G_KOQ23730__46__1 [KOQ23730.1]

93. 3-hydroxyacyl-[acyl-carrier-protein] dehydratase (n-C14:1) (3HAD141), EC 4.2.1.61
   (R)-3-hydroxy-cis-myristol-7-eoyl-[acyl-carrier protein] -> Trans-3-cis-7-myristoleoyl-[acyl-carrier protein] + H2O  (cytoplasm)
   Genes: G_KOQ24993__46__1 [KOQ24993.1]

94. Enoyl-[acyl-carrier-protein] reductase (NADPH) (n-C14:1) (EAR141y), EC 1.3.1.10
   H+ + Trans-3-cis-7-myristoleoyl-[acyl-carrier protein] + NADPH -> Cis-tetradec-7-enoyl-[acyl-carrier protein] (n-C14:1) + NADP+  (cytoplasm)
   Genes: G_KOQ23810__46__1 [KOQ23810.1]

95. Enoyl-[acyl-carrier-protein] reductase (NADH) (n-C14:1) (EAR141x), EC 1.3.1.9
   H+ + Trans-3-cis-7-myristoleoyl-[acyl-carrier protein] + NADH -> NAD+ + Cis-tetradec-7-enoyl-[acyl-carrier protein] (n-C14:1)  (cytoplasm)
   Genes: G_KOQ27209__46__1 [KOQ27209.1] or G_KOQ20714__46__1 [KOQ20714.1] or G_KOQ23810__46__1 [KOQ23810.1]

96. Enoyl-[acyl-carrier-protein] reductase (NADH) (n-C12:1) (EAR121x), EC 1.3.1.9
   H+ + Trans-3-cis-5-dodecenoyl-[acyl-carrier protein] + NADH -> NAD+ + Cis-dodec-5-enoyl-[acyl-carrier protein] (n-C12:1)  (cytoplasm)
   Genes: G_KOQ27209__46__1 [KOQ27209.1] or G_KOQ20714__46__1 [KOQ20714.1] or G_KOQ23810__46__1 [KOQ23810.1]

97. 3-oxoacyl-[acyl-carrier-protein] reductase (n-C4:0) (3OAR40), EC 1.1.1.100
   H+ + Acetoacetyl-ACP + NADPH <-> NADP+ + (3R)-3-Hydroxyacyl-[acyl-carrier protein]  (cytoplasm)
   Genes: G_KOQ23573__46__1 [KOQ23573.1] or G_KOQ23730__46__1 [KOQ23730.1]

98. 3-hydroxyacyl-[acyl-carrier-protein] dehydratase (n-C4:0) (3HAD40), EC 4.2.1.58
   (3R)-3-Hydroxyacyl-[acyl-carrier protein] -> H2O + But-2-enoyl-[acyl-carrier protein]  (cytoplasm)
   Genes: G_KOQ24993__46__1 [KOQ24993.1]

99. Enoyl-[acyl-carrier-protein] reductase (NADPH) (n-C4:0) (EAR40y), EC 2.3.1.86
   H+ + NADPH + But-2-enoyl-[acyl-carrier protein] -> Butyryl-ACP (n-C4:0ACP) + NADP+  (cytoplasm)
   Genes: G_KOQ23810__46__1 [KOQ23810.1]

100. 3-oxoacyl-[acyl-carrier-protein] synthase (n-C6:0) (3OAS60), EC 2.3.1.86
   H+ + Butyryl-ACP (n-C4:0ACP) + Malonyl-[acyl-carrier protein] -> 3-Oxohexanoyl-[acyl-carrier protein] + CO2 + Acyl carrier protein  (cytoplasm)
   Genes: G_KOQ23571__46__1 [KOQ23571.1]

101. 3-oxoacyl-[acyl-carrier-protein] reductase (n-C6:0) (3OAR60), EC 2.3.1.86, 2.3.1.-, 2.3.1.85, 1.1.1.100
   3-Oxohexanoyl-[acyl-carrier protein] + H+ + NADPH <-> NADP+ + (R)-3-Hydroxyhexanoyl-[acyl-carrier protein]  (cytoplasm)
   Genes: G_KOQ23573__46__1 [KOQ23573.1] or G_KOQ23730__46__1 [KOQ23730.1]

102. 3-hydroxyacyl-[acyl-carrier-protein] dehydratase (n-C6:0) (3HAD60), EC 2.3.1.85, 4.2.1.58, 2.3.1.86, 4.2.1.59, 2.3.1.-
   (R)-3-Hydroxyhexanoyl-[acyl-carrier protein] -> Trans-Hex-2-enoyl-[acyl-carrier protein] + H2O  (cytoplasm)
   Genes: G_KOQ23729__46__1 [KOQ23729.1] or G_KOQ24993__46__1 [KOQ24993.1]

103. Enoyl-[acyl-carrier-protein] reductase (NADPH) (n-C6:0) (EAR60y), EC 2.3.1.86
   H+ + Trans-Hex-2-enoyl-[acyl-carrier protein] + NADPH -> Hexanoyl-ACP (n-C6:0ACP) + NADP+  (cytoplasm)
   Genes: G_KOQ23810__46__1 [KOQ23810.1]

104. 3-oxoacyl-[acyl-carrier-protein] synthase (n-C8:0) (3OAS80), EC 2.3.1.86
   H+ + Hexanoyl-ACP (n-C6:0ACP) + Malonyl-[acyl-carrier protein] -> CO2 + 3-Oxooctanoyl-[acyl-carrier protein] + Acyl carrier protein  (cytoplasm)
   Genes: G_KOQ23571__46__1 [KOQ23571.1]

105. 3-oxoacyl-[acyl-carrier-protein] reductase (n-C8:0) (3OAR80), EC 2.3.1.86, 2.3.1.-, 2.3.1.85, 1.1.1.100
   H+ + NADPH + 3-Oxooctanoyl-[acyl-carrier protein] <-> (R)-3-Hydroxyoctanoyl-[acyl-carrier protein] + NADP+  (cytoplasm)
   Genes: G_KOQ23573__46__1 [KOQ23573.1] or G_KOQ23730__46__1 [KOQ23730.1]

106. 3-hydroxyacyl-[acyl-carrier-protein] dehydratase (n-C8:0) (3HAD80), EC 2.3.1.85, 4.2.1.58, 2.3.1.86, 4.2.1.61, 4.2.1.59, 2.3.1.-
   (R)-3-Hydroxyoctanoyl-[acyl-carrier protein] -> Trans-Oct-2-enoyl-[acyl-carrier protein] + H2O  (cytoplasm)
   Genes: G_KOQ24993__46__1 [KOQ24993.1]

107. Enoyl-[acyl-carrier-protein] reductase (NADPH) (n-C8:0) (EAR80y), EC 2.3.1.86
   H+ + Trans-Oct-2-enoyl-[acyl-carrier protein] + NADPH -> NADP+ + Octanoyl-ACP (n-C8:0ACP)  (cytoplasm)
   Genes: G_KOQ23810__46__1 [KOQ23810.1]

108. Enoyl-[acyl-carrier-protein] reductase (NADH) (n-C8:0) (EAR80x), EC 2.3.1.-
   H+ + Trans-Oct-2-enoyl-[acyl-carrier protein] + NADH -> NAD+ + Octanoyl-ACP (n-C8:0ACP)  (cytoplasm)
   Genes: G_KOQ23810__46__1 [KOQ23810.1]

109. Enoyl-[acyl-carrier-protein] reductase (NADH) (n-C6:0) (EAR60x), EC 2.3.1.-
   H+ + Trans-Hex-2-enoyl-[acyl-carrier protein] + NADH -> Hexanoyl-ACP (n-C6:0ACP) + NAD+  (cytoplasm)
   Genes: G_KOQ23810__46__1 [KOQ23810.1]

110. Enoyl-[acyl-carrier-protein] reductase (NADH) (n-C4:0) (EAR40x), EC 2.3.1.-
   H+ + But-2-enoyl-[acyl-carrier protein] + NADH -> NAD+ + Butyryl-ACP (n-C4:0ACP)  (cytoplasm)
   Genes: G_KOQ23810__46__1 [KOQ23810.1]

111. ?-D-xyloside xylohydrolase (XYHDL)
   Isoprimeverose + H2O -> D-Glucose + D-Xylose  (cytoplasm)
   Genes: G_KOQ27712__46__1 [KOQ27712.1]

112. Glucose-1-phosphate thymidylyltransferase (G1PTT), EC 2.7.7.24
   H+ + DTTP + D-Glucose 1-phosphate -> Diphosphate + DTDPglucose  (cytoplasm)
   Genes: G_KOQ27795__46__1 [KOQ27795.1]

113. DTDP-4-dehydrorhamnose reductase (TDPDRR), EC 1.1.1.133
   H+ + NADPH + DTDP-4-dehydro-6-deoxy-L-mannose -> NADP+ + DTDP-L-rhamnose  (cytoplasm)
   Genes: G_KOQ22764__46__1 [KOQ22764.1]

Genes: G_KOQ20849__46__1, G_KOQ30150__46__1, G_KOQ27965__46__1, G_KOQ29549__46__1, G_KOQ23042__46__1, G_KOQ26667__46__1, G_KOQ23572__46__1, G_KOQ26951__46__1, G_KOQ26948__46__1, G_KOQ28331__46__1, G_KOQ26952__46__1, G_KOQ26947__46__1, G_KOQ26666__46__1, G_KOQ30155__46__1, G_KOQ26665__46__1, G_KOQ27710__46__1, G_KOQ25482__46__1, G_KOQ30152__46__1, G_KOQ19391__46__1, G_KOQ28774__46__1, G_KOQ28746__46__1, G_KOQ27709__46__1, G_KOQ20484__46__1, G_KOQ29644__46__1, G_KOQ30062__46__1, G_KOQ30074__46__1, G_KOQ28112__46__1, G_KOQ27424__46__1, G_KOQ18829__46__1, G_KOQ24383__46__1, G_KOQ28043__46__1, G_KOQ23534__46__1, G_KOQ22115__46__1, G_KOQ22878__46__1, G_KOQ21988__46__1, G_KOQ28576__46__1, G_KOQ28260__46__1, G_KOQ21369__46__1, G_KOQ27491__46__1, G_KOQ26946__46__1, G_KOQ23620__46__1, G_KOQ24480__46__1, G_KOQ23731__46__1, G_KOQ23728__46__1, G_KOQ30510__46__1, G_KOQ23810__46__1, G_KOQ27209__46__1, G_KOQ20714__46__1, G_KOQ23573__46__1, G_KOQ23730__46__1, G_KOQ24993__46__1, G_KOQ20204__46__1, G_KOQ23811__46__1, G_KOQ23571__46__1, G_KOQ23729__46__1, G_KOQ27712__46__1, G_KOQ26664__46__1, G_KOQ20661__46__1, G_KOQ26950__46__1, G_KOQ22661__46__1, G_KOQ19495__46__1, G_KOQ27795__46__1, G_KOQ22764__46__1, G_KOQ26670__46__1, G_KOQ27776__46__1